1261060.4 (emmamglass/bacterialvaginosis_interactions): Reactions with no subsystem
Organism: Gardnerella vaginalis JCP7672
99 reactions and 44 genes.
Gene identifiers with a prefix, such as chu:CHU_2535, appear to be sequence matches in KEGG and can belong to other species.

reaction | equation | compartment | EC | gene rule | PMID
rxn16221_c: CTP:tRNA cytidylyltransferase | CTP + tRNA with a 3' cytidine <-> tRNA with a 3' CC + PPi + H+ | cytosol | 2.7.7.72 | chu:CHU_2535 | -
rxn16223_c: ATP:tRNA adenylyltransferase | ATP + tRNA with a 3' CC <-> PPi + H+ + tRNA with a 3' CCA end | cytosol | 2.7.7.72 | chu:CHU_2535 | -
rxn34708_c: biotin carboxylase | H2CO3 + Holo-[carboxylase] + ATP <-> Carboxybiotin-carboxyl-carrier protein + ADP + Phosphate + H+ | cytosol | 6.3.4.14 | gvg:HMPREF0421_21230 | -
rxn02875_c: N-Acetylmuramoyl-Ala amidohydrolase | N-Acetylmuramoyl-Ala + H2O <-> N-Acetyl-D-muramoate + L-Alanine | cytosol | 3.5.1.28 | aur:HMPREF9243_1865 or lagl:BEN83_03485 or cth:Cthe_0605 or aft:BBF96_05200 | -
rxn30247_c: aminopeptidase (met-ala) | L-met-L-ala + H2O <-> L-Alanine + L-Methionine | cytosol | - | - | -
rxn30240_c: aminopeptidase (ala-leu) | L-ala-L-leu + H2O <-> L-Alanine + L-Leucine | cytosol | - | - | -
protein_rxn: Protein biosynthesis | 0.05 L-Histidine + 0.5 L-Alanine + 0.25 L-Arginine + 0.5 L-Asparagine + 0.5 L-Aspartate + 0.05 L-Cysteine + 0.25 L-Glutamine + 0.5 L-Glutamate + 0.5 Glycine + 0.5 L-Isoleucine + 0.5 L-Leucine + 0.5 L-Lysine + 0.25 L-Methionine + 0.5 L-Phenylalanine + 0.25 L-Proline + 0.5 L-Serine + 0.5 L-Threonine + 0.05 L-Tryptophan + 0.25 L-Tyrosine + 0.5 L-Valine + H2O + 20 ATP -> Protein biosynthesis + 20 ADP + 20 Phosphate | cytosol | - | - | -
biomass_GmPos: Biomass Reaction | 0.4 Protein biosynthesis + 0.15 RNA transcription + 0.05 DNA replication + 0.05 Lipid + 0.2 Cell Wall polymer + 0.2 Cofactor Pool + 20 H2O + 20 ATP -> Biomass + 20 ADP + 20 Phosphate | cytosol | - | - | -
rxn30239_c: aminopeptidase (ala-his) | L-ala-L-his + H2O <-> L-Alanine + L-Histidine | cytosol | - | - | -
rxn30241_c: aminopeptidase (ala-gln) | L-ala-L-gln + H2O <-> L-Alanine + L-Glutamine | cytosol | - | - | -
rxn11258_c: para-aminobenzoate synthetase component II | L-Glutamine + Chorismate -> Pyruvate + L-Glutamate + H+ + ABEE | cytosol | - | - | -
rxn34626_c: (S)-2-Acetolactate pyruvate-lyase (carboxylating) | 2-Hydroxyethyl-ThPP + Pyruvate <-> (2S)-2-hydroxy-2-methyl-3-oxobutanoate + TPP | cytosol | 2.2.1.6 | gvg:HMPREF0421_20896 | -
rxn31792_c: (S)-2-Aceto-2-hydroxybutanoate pyruvate-lyase (carboxylating) | 2-Oxobutyrate + 2-Hydroxyethyl-ThPP <-> 2-Aceto-2-hydroxybutanoate + TPP | cytosol | 2.2.1.6 | gvg:HMPREF0421_20896 | -
rxn33391_c: 2-Acetolactate pyruvate-lyase (carboxylating) | Pyruvate + 2-Hydroxyethyl-ThPP <-> TPP + ALCTT | cytosol | 2.2.1.6 | gvg:HMPREF0421_20896 | -
rxn10878_c: Pyruvate Oxidase (2) | H2O + 1.5 O2 + Phosphate + Pyruvate + H+ <-> CO2 + 2 H2O2 + Acetylphosphate | cytosol | - | - | -
rxn11676_c: Acetyl-Phosphate Ammonia:Thioredoxin Disulfide Oxidoreductase(Glycine-Forming) | H2O + NH3 + Acetylphosphate + trdox <-> Phosphate + Glycine + H+ + trdrd | cytosol | 1.21.4.2 | - | -
rxn03094_c: Glycodeoxycholate amidohydrolase | Glycodeoxycholate + H2O <-> Deoxycholate + Glycine | cytosol | 3.5.1.24 | metg:HT051_02635 | -
rxn03095_c: Taurodeoxycholate amidohydrolase | Taurodeoxycholate + H2O <-> Taurine + Deoxycholate | cytosol | 3.5.1.24 | metg:HT051_02635 | -
rxn33241_c: O3-Acetyl-L-serine acetate-lyase (adding hydrogen sulfide) | H2S2O3 + O-Acetyl-L-serine + trdrd <-> Acetate + Sulfite + H+ + L-Cysteine + trdox | cytosol | 2.5.1.47, 2.5.1.49 | gvh:HMPREF9231_0553 or pfla:Pflav_073950 | -
rxn00265_c: Citrate Oxaloacetate-Lyase (Forming Acetate From The Pro-S Carboxymethyl Group Of Citrate) | Citrate <-> Acetate + Oxaloacetate | cytosol | 4.1.3.6 | - | -
rxn05256_c: Amp,Sulfite:Thioredoxin-Disulfide Oxidoreductase(Adenosine-5'-Phosphosulfate-Forming) | APS + trdrd <-> AMP + H+ + Sulfite + trdox | cytosol | 1.8.4.10 | - | -
rxn31408_c: Hydrogen Sulfide Nadp Oxidoreductase | 3 H2O + NADP + H2S <-> NADPH + 5 H+ + Sulfite | cytosol | - | - | -
rxn10089_c: biotin synthase (ala-L producing) | Dethiobiotin + L-Cysteine -> L-Alanine + 2 H+ + BIOT | cytosol | - | - | -
cofactor_rxn: Cofactor Pool | 0.005 ABEE + 0.005 Mn2+ + 0.005 BIOT + 0.005 PAN + 0.005 Pyridoxol + 0.005 Folate + 0.005 Nicotinamide + 0.005 Riboflavin + 0.005 Thiamin + 0.005 Co2+ + 0.005 Mg + 0.005 Na+ + 0.005 Ca2+ + 0.005 Fe2+ + 0.005 K+ + 0.005 Cl- + 0.005 Acetyl-CoA + 0.0005 CoA + 0.0005 FAD + 0.005 NAD + 0.005 NADH + 0.005 NADP + 0.005 NADPH + 0.005 ATP + 0.005 ADP + 0.5 Phosphate + 0.005 PPi + 0.005 GTP + 0.005 GDP -> Cofactor Pool | cytosol | - | - | -
rxn31476_c: R05617_c | 14 Farnesylfarnesylgeraniol + 37 1-4-Dihydroxy-2-naphthoate <-> 47 2dmmq7 + 27 CO2 + 14 PPi + 135 H+ | cytosol | - | gvh:HMPREF9231_0993 | -
rxn26310_c: Pled | 2 GTP <-> cdiGMP + 2 PPi + 2 H+ | cytosol | 2.7.7.65 | bsed:DN745_08300 or gba:J421_2715 or mbu:Mbur_1899 or pcay:FRD00_28285 or bmx:BMS_2753 or cap:CLDAP_13880 | -
rxn21936_c: Os03g0599800 protein | UDP-L-arabinofuranose <-> UDP-L-arabinose | cytosol | 5.4.99.30 | gvg:HMPREF0421_20414 or lacy:A4V08_23345 | -
rxn03378_c: Se-Adenosylselenohomocysteine hydrolase | Se-Adenosylselenohomocysteine + H2O <-> Selenohomocysteine + Adenosine | cytosol | 3.3.1.1 | gvh:HMPREF9231_1173 | -
rxn03372_c: ATP:adenylylsulfate 3'-phosphotransferase | Adenylylselenate + ATP <-> 3'-Phosphoadenylylselenate + ADP + H+ | cytosol | 2.7.1.25 | azt:TSH58p_03810 or gak:X907_0578 or rpe:RPE_1761 or abq:ABAZ39_06030 | -
rxn15882_c: ATP:N-acetyl-D-glucosamine 1-phosphotransferase | ATP + N-Acetyl-beta-D-glucosamine <-> 2-acetamido-2-deoxy-1-O-phosphonato-alpha-D-glucopyranose + ADP + H+ | cytosol | 2.7.1.162 | mro:MROS_1678 | -
rxn34775_c: Melibiose Galactohydrolase (Glc-A) | H2O + Melibiose <-> Galactose + ALPHA-D-GLUCOSE | cytosol | - | bcor:BCOR_0138 | -
rxn29965_c: B-Galactosidase | D-Glucose + Galactose -> LACT + H2O | cytosol | 3.2.1.108, 3.2.1.23 | gvh:HMPREF9231_1385 or tit:Thit_0052 or alus:STSP2_02529 or lrs:PX52LOC_03356 | -
rxn03264_c: Atp:L-Selenomethione S-Adenosyltransferase | H2O + ATP + Selenomethionine <-> Se-Adenosylselenomethionine + Phosphate + PPi + H+ | cytosol | 2.5.1.6 | gvh:HMPREF9231_0802 | -
rxn31228_c: Alpha-Amylase, Amy3, Putative / 1,4-Alpha-D-Glucan Glucanohydrolase, Putative | Starch <-> Dextrin | cytosol | 3.2.1.1 | gvg:HMPREF0421_20579 | -
rxn35355_c: Glucose 6-Phosphate Dehydrogenase (G6P-A) | NADP + 6-O-phosphonato-alpha-D-glucopyranose <-> NADPH + H+ + 6-phospho-D-glucono-1-5-lactone | cytosol | 1.1.1.49 | gvg:HMPREF0421_21326 | -
rxn33497_c: Fructokinase | ATP + D-Fructose <-> ADP + H+ + D-fructose-6-phosphate | cytosol | 2.7.1.1, 2.7.1.4 | gvh:HMPREF9231_0350 | -
rxn06485_c: tRNA-guanine:queuine tRNA-ribosyltransferase | Base Q + tRNA guanine <-> tRNA queuine + Guanine | cytosol | 2.4.2.29 | gvh:HMPREF9231_0066 | -
rxn06522_c: Monocarboxylic acid amide amidohydrolase | Monocarboxylic acid amide + H2O <-> Carboxylic acid + NH3 | cytosol | 3.5.1.4 | lagg:B0E33_10030 | -
rxn32605_c: dTDPglucose 4-epimerase | dTDPglucose <-> dTDP-galactose | cytosol | 5.1.3.2 | gvg:HMPREF0421_21174 or con:TQ29_09885 | -
rxn31394_c: Udp Glucose Nad 6 Oxidoreductase | H2O + NAD + UDP-glucose -> UDPglucuronate + NADH + 4 H+ | cytosol | - | sst:SSUST3_0748 | -
rxn15833_c: 2-dehydro-L-idonate:NADP+ 5-oxidoreductase | 2-Dehydro-D-galactonate + NADP <-> 2,5-diketo-D-gluconate + NADPH + H+ | cytosol | 1.1.1.274 | gvg:HMPREF0421_20375 | -
rxn32425_c: Cyanoglycoside glucohydrolase | Cyanoglycoside + H2O <-> Cyanohydrin + D-Glucose | cytosol | 3.2.1.21 | noa:BKM31_32915 | -
rxn06869_c: Udp-Glucose:1,2-Diacyl-3-O-(Alpha-D-Glucopyranosyl)-Sn-Glycerol (1->2) Glucosyltransferase | 1,2-Diacyl-3-O-(alpha-D-glucopyranosyl)-sn-glycerol + UDP-glucose <-> Glcalpha1->2Glcalpha1->3acyl2Gro + UDP | cytosol | 2.4.1.208 | fma:FMG_0874 | -
rxn12854_c: 5',5'''-P-1,P-4-tetraphosphate phosphorylase | ADP + GTP + H+ <-> H2O + Phosphate + AppppA | cytosol | - | - | -
rxn06418_c: Hydrogen selenide:NADP+ oxidoreductase | 3 H2O + 3 NADPH + Selenide <-> 3 NADP + 10 H+ + Selenite | cytosol | 1.8.1.2 | - | -
rxn11987_c: Hydrogen-sulfide:ferredoxin oxidoreductase | 3 H2O + Selenide + 6 Oxidizedferredoxin <-> 7 H+ + Selenite + 6 Reducedferredoxin | cytosol | 1.8.7.1 | - | -
rxn15065_c: UTP:D-fructose-6-phosphate 1-phosphotransferase | UTP + 6-O-phosphonato-beta-D-fructofuranose <-> UDP + H+ + 1,6-di-O-phosphonato-beta-D-fructofuranose | cytosol | 2.7.1.11 | - | -
rxn08202_c: CDP-Diacylglycerol pyrophostatase (n-C16:0) | CDP-1,2-dihexadecanoylglycerol + H2O <-> 1,2-dihexadecanoyl-sn-glycerol 3-phosphate + CMP + H+ | cytosol | 3.6.1.26 | - | -
rxn10211_c: palmitoyl-1-acylglycerol-3-phosphate O-acyltransferase | 1-hexadecanoyl-sn-glycerol 3-phosphate + Palmitoyl-CoA <-> CoA + 1,2-dihexadecanoyl-sn-glycerol 3-phosphate | cytosol | 2.3.1.51 | - | -
rxn34879_c: diacylglycerol kinase (n-C16:0) | ATP + 1,2-Diacyl-sn-glycerol dihexadecanoyl <-> ADP + 1,2-dihexadecanoyl-sn-glycerol 3-phosphate | cytosol | 2.7.1.107 | - | -
rxn00399_c: L-Arginine,NADPH:oxygen oxidoreductase (nitric-oxide-forming) | NADPH + 3 O2 + 2 L-Arginine -> 2 H2O + NADP + H+ + 2 Citrulline + 2 NO | cytosol | 1.14.13.39 | - | -
rxn40643_c | 3 Reduced-flavodoxins + 4 O2 + 2 L-Arginine + 4 H+ <-> 3 Oxidized-flavodoxins + 4 H2O + 2 Citrulline + 2 NO | cytosol | 1.14.14.47 | - | -
rxn20769_c: Nitric Oxide,Nad(P)H:Oxygen Oxidoreductase | 2 NO + NADH-P-OR-NOP + 2 O2 <-> 2 Nitrate + NAD(P)+ + H+ | cytosol | 1.14.12.17 | - | -
rxn16597_c: Nitrite:Nitrite Oxidoreductase | 3 Nitrite <-> H2O + H+ + Nitrate + 2 NO | cytosol | 1.7.6.1 | - | -
rna_rxn: RNA transcription | 0.5 CTP + 0.5 UTP + 2 ATP + 0.5 GTP + H2O -> RNA transcription + 2 ADP + 2 Phosphate + PPi | cytosol | - | - | -
rxn08295_c: diacylglycerol kinase (n-C14:0) | 1,2-Diacyl-sn-glycerol ditetradecanoyl + ATP <-> 1,2-ditetradecanoyl-sn-glycerol 3-phosphate + ADP | cytosol | 2.7.1.107 | - | -
rxn08200_c: CDP-Diacylglycerol pyrophostatase (n-C14:0) | CDP-1,2-ditetradecanoylglycerol + H2O <-> CMP + H+ + 1,2-ditetradecanoyl-sn-glycerol 3-phosphate | cytosol | 3.6.1.26 | - | -
rxn08084_c: 1-tetradecanoyl-sn-glycerol 3-phosphate O-acyltransferase (n-C14:0) | 1-tetradecanoyl-sn-glycerol 3-phosphate + H+ + Myristoyl-ACP <-> 1,2-ditetradecanoyl-sn-glycerol 3-phosphate + ACP | cytosol | 2.3.1.51 | - | -
rxn08547_c: glycerol-3-phosphate acyltransferase (C14:0) | Glycerol-3-phosphate + Myristoyl-ACP <-> 1-tetradecanoyl-sn-glycerol 3-phosphate + ACP | cytosol | 2.3.1.15 | - | -
rxn28460_c: Protoporphyrinogen oxidase | 3 O2 + 6 H+ + ProtoporphyrinogenIX <-> 6 H2O + Protoporphyrin | cytosol | 1.3.3.4 | - | -
rxn13893_c: protoporphyrinogen oxidase anaerobic | ProtoporphyrinogenIX <-> 6 H+ + Protoporphyrin | cytosol | - | - | -
rxn00339_c: L-Aspartate:ammonia ligase (ADP-forming) | ATP + NH3 + L-Aspartate -> L-Asparagine + ADP + Phosphate + H+ | cytosol | 6.3.1.4 | - | -
rxn09446_c: fatty-acid--CoA ligase (n-C24:0), peroxisomal | tetracosanoate + ATP + CoA -> Lignoceroyl-CoA + PPi + AMP + H+ | cytosol | - | - | -
rxn09463_c: fatty acid oxidation (tetradecansoyl-CoA), peroxisomal | Lignoceroyl-CoA + 3 H2O + 3 NAD + 3 O2 + 3 CoA <-> strcoa + 3 NADH + 3 Acetyl-CoA + 3 H2O2 + 3 H+ | cytosol | - | - | -
rxn09471_c: Fatty acid oxidation (double bond on odd num. carbon), peroxisomal | Tetradecenoyl-CoA + 6 H2O + 6 NAD + 5 O2 + 6 CoA <-> 6 NADH + 7 Acetyl-CoA + 5 H2O2 + 7 H+ | cytosol | - | - | -
rxn10213_c: stearoyl-1-acylglycerol-3-phosphate O-acyltransferase | H+ + strcoa + 1-octadecanoyl-sn-glycerol 3-phosphate <-> CoA + 1,2-dioctadecanoyl-sn-glycerol 3-phosphate | cytosol | 2.3.1.51 | - | -
rxn08224_c: cardiolipin hydrolase (periplasm, n-C18:0) | cardiolipin tetraoctadecanoyl + H2O <-> 1,2-dioctadecanoyl-sn-glycerol 3-phosphate + Phosphatidylglycerol dioctadecanoyl | cytosol | - | - | -
rxn08231_c: cardiolipin synthase (periplasmic, n-C18:0) | 2 Phosphatidylglycerol dioctadecanoyl <-> cardiolipin tetraoctadecanoyl + Glycerol | cytosol | - | - | -
lipid_rxn: Lipid composition | 0.005 Diglucosyl-1,2 dipalmitoylglycerol + 0.005 Diglucosyl-1,2 dimyristoylglycerol + 0.005 Monoglucosyl-1,2 dipalmitoylglycerol + 0.005 Monoglucosyl-1,2 dimyristoylglycerol + 0.005 Phosphatidylglycerophosphate ditetradecanoyl + 0.005 Phosphatidylglycerophosphate dihexadecanoyl + 0.005 Phosphatidylglycerol dioctadecanoyl -> Lipid | cytosol | - | - | -
rxn18910_c: Sodium Pump | H2O [extracellular] + ATP [cytosol] + 2 K+ [extracellular] + 3 Na+ [extracellular] <-> 2 K+ [cytosol] + ADP [cytosol] + Phosphate [cytosol] + H+ [cytosol] + 3 Na+ [cytosol] | several | 3.6.3.9, 7.2.2.l | - | -
rxn08532_c: Fructoselysine Kinase | ATP + fructoselysine <-> fructoselysine Phosphate + ADP | cytosol | - | - | -
rxn08530_c: Fructoselysine phosphate deglycase | fructoselysine Phosphate + H2O <-> L-Lysine + H+ + D-glucose-6-phosphate | cytosol | - | - | -
rxn23024_c: Pyridoxal 5'-Phosphate Synthase (Glutamine Hydrolyzing) | NH3 + ribose-5-phosphate + Glyceraldehyde3-phosphate -> 4 H2O + Phosphate + Pyridoxal phosphate + H+ | cytosol | 4.3.3.6 | - | -
rxn09111_c: Phosphatidylglycerol synthase (n-C16:0) | Glycerol-3-phosphate + CDP-1,2-dihexadecanoylglycerol <-> Phosphatidylglycerophosphate dihexadecanoyl + CMP | cytosol | 2.7.8.5 | - | -
rxn08133_c: aminopeptidase (pro-gly) | L-Prolinylglycine + H2O -> Glycine + 2 H+ + L-Proline | cytosol | 3.4.11.2 | - | -
rxn39069_c: Decaprenyl diphosphate synthase | 7 Isopentenyldiphosphate + Farnesyldiphosphate <-> 7 PPi + 7 H+ + (E,E,E,E,E,E,E,Z,Z) Decaprenyl diphosphate | cytosol | - | - | -
rxn30323_c: undecaprenyl-diphosphate synthase | (E,E,E,E,E,E,E,Z,Z) Decaprenyl diphosphate + Isopentenyldiphosphate <-> PPi + H+ + Bactoprenyl diphosphate | cytosol | - | - | -
peptidoglycan_rxn: Peptidoglycan synthesis | Undecaprenyl-diphospho-N-acetylmuramoyl-(N-acetylglucosamine)-L-alanyl-gamma-D-glutamyl-L-lysyl-D-alanyl-D-alanine + Undecaprenyl-diphospho-N-acetylmuramoyl--N-acetylglucosamine-L-ala-D-glu-meso-2-6-diaminopimeloyl-D-ala-D-ala + 4 ATP + H2O -> generic peptidoglycan (mass) + Bactoprenyl diphosphate + 0.5 D-Alanine + 4 ADP + 4 Phosphate | cytosol | - | - | -
rxn09359_c: UDP-N-acetylmuramoyl-L-alanyl-D-gamma-glutamyl-meso-2,6-diaminopimelate-D-alanine L,D-carboxypeptidase | UDP-N-acetylmuramoyl-L-alanyl-D-gamma-glutamyl-meso-2,6-diaminopimelate-D-alanine + H2O <-> D-Alanine + UDP-N-acetylmuramoyl-L-alanyl-D-gamma-glutamyl-meso-2-6-diaminopimelate | cytosol | - | - | -
GmPos_cellwall: Gram positive cell wall biosynthesis | 0.05 Teichoic acid + 1.5 generic peptidoglycan (mass) -> Cell Wall polymer | cytosol | - | - | -
rxn09109_c: Phosphatidylglycerol synthase (n-C14:0) | CDP-1,2-ditetradecanoylglycerol + Glycerol-3-phosphate <-> Phosphatidylglycerophosphate ditetradecanoyl + CMP | cytosol | 2.7.8.5 | - | -
rxn21132_c: AcylCarrierProteinSynthase | H2O + CoA -> Adenosine 3-5-bisphosphate + 2 H+ + Phosphopantetheine | cytosol | - | - | -
rxn32810_c: 3'(2'),5'-BISPHOSPHATE-NUCLEOTIDASE-RXN | Adenosine 3-5-bisphosphate + H2O -> Phosphate + AMP | cytosol | 3.1.3.7 | gvg:HMPREF0421_20492 or kst:KSMBR1_2007 | -
teichoicacid_rxn: Teichoic acid biosynthesis | N-Acetyl-beta-D-mannosaminyl-1,4-N-acetyl-D- glucosaminyldiphosphoundecaprenol + CDPglycerol -> CMP + Teichoic acid | cytosol | - | - | -
rxn10281_c: myristoyl-UDP-glucosyltransferase (monoglucosyl) | UDP-glucose + 1,2-Diacyl-sn-glycerol ditetradecanoyl <-> UDP + Monoglucosyl-1,2 dimyristoylglycerol | cytosol | - | - | -
rxn10272_c: myristoyl-UDP-glucosyltransferase (diglucosyl) | UDP-glucose + Monoglucosyl-1,2 dimyristoylglycerol <-> UDP + Diglucosyl-1,2 dimyristoylglycerol | cytosol | - | - | -
rxn01346_c: CTP:Sedoheptulose 7-phosphate 1-phosphotransferase | CTP + Sedoheptulose7-phosphate <-> H+ + CDP + Sedoheptulose 1,7-bisphosphate | cytosol | 2.7.1.11 | - | -
rxn10202_c: Glycerol-3-Phosphate: Acyl-Coa Acyltransferase (16:0) | H+ + Glycerol-3-phosphate + Palmitoyl-CoA <-> CoA + 1-hexadecanoyl-sn-glycerol 3-phosphate | cytosol | 2.3.1.15 | - | -
rxn05028_c: (E)-Octaprenyl-Diphosphate:Isopentenyl-Diphosphate Octaprenyltranstransferase | Isopentenyldiphosphate + Farnesylfarnesylgeraniol -> Solanesyl diphosphate + PPi + H+ | cytosol | 2.5.1.-, 2.5.1.84, 2.5.1.85 | - | -
rxn38904_c: OPPSYN-RXN | Solanesyl diphosphate + Isopentenyldiphosphate -> (2E,6E,10E,14E,18E,22E,26E,30E,34E)-3,7,11,15,19,23,27,31,35,39-decamethyltetraconta-2,6,10,14,18,22,26,30,34,38-decaen-1-yl diphosphate + PPi + H+ | cytosol | 2.5.1.- | - | -
rxn30322_c: undecaprenyl-diphosphate synthase | Isopentenyldiphosphate + (2E,6E,10E,14E,18E,22E,26E,30E,34E)-3,7,11,15,19,23,27,31,35,39-decamethyltetraconta-2,6,10,14,18,22,26,30,34,38-decaen-1-yl diphosphate -> PPi + H+ + Bactoprenyl diphosphate | cytosol | - | - | -
dna_rxn: DNA replication | dATP + 0.5 dCTP + TTP + 0.5 dGTP + 4 ATP + H2O -> DNA replication + 4 ADP + 4 Phosphate + PPi | cytosol | - | - | -
rxn31437_c: Nicotinate Nucleotide Pyrophosphate Phosphoribosyltransferase Carboxylating | H+ + 5 PRPP + 3 Quinolinate -> 6 PPi + 13 CO + 3 Nicotinate ribonucleotide | cytosol | - | - | -
rxn09360_c: UDP-N-acetylmuramate:L-alanyl-gamma-D-glutamyl-meso-diaminopimelate-D-alanine ligase | ATP + UDP-MurNAc + L-alanine-D-glutamate-meso-2,6-diaminoheptanedioate-D-alanine <-> ADP + Phosphate + H+ + UDP-N-acetylmuramoyl-L-alanyl-D-gamma-glutamyl-meso-2,6-diaminopimelate-D-alanine | cytosol | - | - | -
rxn10280_c: palmitoyl-UDP-glucosyltransferase (monoglucosyl) | 1,2-Diacyl-sn-glycerol dihexadecanoyl + UDP-glucose <-> UDP + Monoglucosyl-1,2 dipalmitoylglycerol | cytosol | - | - | -
rxn10271_c: palmitoyl-UDP-glucosyltransferase (diglucosyl) | UDP-glucose + Monoglucosyl-1,2 dipalmitoylglycerol <-> UDP + Diglucosyl-1,2 dipalmitoylglycerol | cytosol | - | - | -
rxn09427_c: fatty-acyl-CoA synthase (n-C18:0CoA) | 2 NADPH + 3 H+ + Malonyl-CoA + Palmitoyl-CoA -> H2O + 2 NADP + CoA + CO2 + strcoa | cytosol | - | - | -
rxn41785_c | NAD + 2 Formate + 2 Oxidized-ferredoxins <-> NADH + 2 CO2 + H+ + 2 Reduced-ferredoxins | cytosol | 1.17.1.11 | - | -
rxn41598_c | 40 H2O + 40 ATP + N2 + 12 Reduced-ferredoxins <-> 40 ADP + 40 Phosphate + 2 NH3 + 26 H+ + 3 H2 + 12 Oxidized-ferredoxins | cytosol | 1.18.6.2 | - | -